AGORA2 Lactobacillus gasseri SJ 9E US: Arginine and proline metabolism
Organism: Lactobacillus gasseri SJ 9E US
6 reactions and 4 genes.
Reactions are grouped by the subsystem they have in other AGORA2 strains.

1. 5-deoxyadenosine nuclosidase (5DOAN)
   5-Deoxyadenosine + H2O => 5-deoxyribose + Adenine  (cytoplasm)

2. Adenosylmethionine Decarboxylase (ADMDC), EC 4.1.1.50
   S-Adenosyl-L-methionine + H+ => S-Adenosylmethioninamine + CO2  (cytoplasm)
   Rhea 15984; KEGG R00178; MetaNetX MNXR95455

3. L-Erythro-4-Hydroxyglutamate:2-Oxoglutarate Aminotransferase (EHGLAT), EC 2.6.1.1
   2-Oxoglutarate + erythro-4-hydroxy-L-glutamate(1-) => 4-hydroxy-2-oxoglutarate(2-) + L-glutamate  (cytoplasm)
   Genes: HMPREF0516_RS03390
   MetaNetX MNXR33771

4. gamma-glutamyl-gamma aminobutyric acid dehydrogenase (GGGABADr), EC 1.2.1.-
   gamma-glutamyl-gamma-butyraldehyde + H2O + NADP+ <=> gamma-glutamyl-gamma aminobutyric acid + 2 H+ + NADPH  (cytoplasm)
   Genes: HMPREF0516_RS02480 or WP_003647227.1
   MetaNetX MNXR2598

5. Gamma-glutamyl-gamma aminobutyric acid dehydrogenase, NAD (GGGABARr), EC 1.2.1.-
   gamma-glutamyl-gamma-butyraldehyde + H2O + NAD+ <=> gamma-glutamyl-gamma aminobutyric acid + 2 H+ + NADH  (cytoplasm)
   Genes: WP_003647227.1 or HMPREF0516_RS02480
   MetaNetX MNXR85589

6. methylthioadenosine nucleosidase (MTAN), EC 3.2.2.16
   5-Methylthioadenosine + H2O => 5-Methylthio-D-ribose + Adenine  (cytoplasm)
   Genes: HMPREF0516_RS03040 and HMPREF0516_RS03040
   MetaNetX MNXR3638